C5-Branched dibasic acid metabolism - Geobacter sp. 60473
KEGG pathway gec00660
Organism: Geobacter sp. 60473 (Prokaryotes > Bacteria > Thermodesulfobacteriota > Geobacter)
Derived from the reference map by orthology, which does not show that the pathway is active here.
Only part of this genome's gene assignments is listed here.
Class: Metabolism > Carbohydrate metabolism

[Reactions]
- D-erythro-3-Methylmalate <=> 2-Oxobutanoate. 2-Oxobutanoate + CO2 + NADH + H+ <=> D-erythro-3-Methylmalate + NAD+ (R00994, EC 1.1.1.85). Catalysed by 3-isopropylmalate dehydrogenase: leuB (GEO60473_23060).
- Pyruvate => (S)-2-Acetolactate. (S)-2-Acetolactate + CO2 <=> 2 Pyruvate (R00226, EC 2.2.1.6). Catalysed by acetolactate synthase I/II/III large subunit: ilvB (GEO60473_13620); acetolactate synthase I/III small subunit: ilvN (GEO60473_13610).
- Itaconate <=> Itaconyl-CoA. ATP + Itaconate + CoA <=> ADP + Orthophosphate + Itaconyl-CoA (R02404, EC 6.2.1.5). Catalysed by succinyl-CoA synthetase alpha subunit: sucD (GEO60473_18290); succinyl-CoA synthetase beta subunit: sucC (GEO60473_18300).
